One subsystem of 997890.6 (emmamglass/ProbioticsAndWomensHealth), a genome-scale metabolic model of Bacteroides uniformis CL03T12C37: 6 reactions and 2 genes.
The model file names no subsystems; reactions are grouped by the subsystem or pathway that their identifiers have in BiGG, VMH, KEGG or MetaCyc, so a group may be only a fragment of its pathway.
Identifiers like alti:ALE3EI_1941 are KEGG genes, often of other species, which seem to stand in for this genome's matching genes.

reaction | equation | compartment | EC | gene rule | PMID
3-Hydroxyacyl-Coa Dehydrogenase (C16:0) | 3-Oxopalmitoyl-CoA + NADH + H+ <-> (S)-3-Hydroxyhexadecanoyl-CoA + NAD | cytosol | 1.1.1.211, 1.1.1.35 | alti:ALE3EI_1941 or fcf:FNFX1_1475 | -
3-Hydroxyacyl-Coa Dehydrogenase (C8:0) | 3-Oxooctanoyl-CoA + NADH + H+ <-> (S)-Hydroxyoctanoyl-CoA + NAD | cytosol | 1.1.1.211, 1.1.1.35 | alti:ALE3EI_1941 or fcf:FNFX1_1475 | -
3-Hydroxyacyl-Coa Dehydrogenase (C10:0) | 3-Oxodecanoyl-CoA + NADH + H+ <-> (S)-Hydroxydecanoyl-CoA + NAD | cytosol | 1.1.1.211, 1.1.1.35 | alti:ALE3EI_1941 or fcf:FNFX1_1475 | -
3-Hydroxyacyl-Coa Dehydrogenase (C12:0) | 3-Oxododecanoyl-CoA + NADH + H+ <-> (S)-3-Hydroxydodecanoyl-CoA + NAD | cytosol | 1.1.1.211, 1.1.1.35 | alti:ALE3EI_1941 or fcf:FNFX1_1475 | -
3-Hydroxyacyl-Coa Dehydrogenase (C6:0) | 3-Oxohexanoyl-CoA + NADH + H+ <-> (S)-Hydroxyhexanoyl-CoA + NAD | cytosol | 1.1.1.211, 1.1.1.35 | alti:ALE3EI_1941 or fcf:FNFX1_1475 | -
3-Hydroxyacyl-Coa Dehydrogenase (C14:0) | 3-Oxotetradecanoyl-CoA + NADH + H+ <-> (S)-3-Hydroxytetradecanoyl-CoA + NAD | cytosol | 1.1.1.211, 1.1.1.35 | alti:ALE3EI_1941 or fcf:FNFX1_1475 | -

Genes: alti:ALE3EI_1941, fcf:FNFX1_1475

Subsystem: Fatty acid elongation